One subsystem of AGORA2 Escherichia coli BCE011 MS 01, a genome-scale metabolic model of Escherichia coli BCE011 MS 01, version 2.01: 23 reactions and 22 genes.

1. S-Adenosyl-L-methionine:zymosterol C-methyltransferase
   S-Adenosyl-L-methionine + zymosterol <=> S-Adenosyl-L-homocysteine + Fecosterol + H+  (cytosol)
   Genes: WP_000816232.1 or ECBCE011MS01_RS14500 or ECBCE011MS01_RS05345 or WP_001412977.1

2. S-Adenosyl-L-methionine: Cycloartenol Methyltransferase
   S-Adenosyl-L-methionine + Cycloartenol <=> 24-Methylenecycloartanol + S-Adenosyl-L-homocysteine + H+  (cytosol)
   Genes: ECBCE011MS01_RS14500 or WP_000816232.1 or WP_001412977.1 or ECBCE011MS01_RS05345

3. S-Adenosyl-L-methionine:cytochrome-c-L-lysine N6-methyltransferase
   Protein N6,N6-dimethyl-L-lysine + S-Adenosyl-L-methionine <=> Protein N6,N6,N6-trimethyl-L-lysine + S-Adenosyl-L-homocysteine  (cytosol)
   Genes: ECBCE011MS01_RS11615

4. S-Adenosyl-L-methionine:calmodulin-L-lysine N6-methyltransferase
   S-Adenosyl-L-methionine + Calmodulin L-lysine <=> S-Adenosyl-L-homocysteine + Calmodulin N6-methyl-L-lysine + H+  (cytosol)
   Genes: ECBCE011MS01_RS11615

5. S-adenosyl-L-methionine:16-methoxy-2,3-dihydro-3-hydroxytabersonine N-methyltransferase
   16-Methoxy-2,3-dihydro-3-hydroxytabersonine + S-Adenosyl-L-methionine <=> S-Adenosyl-L-homocysteine + Deacetoxyvindoline + H+  (cytosol)
   Genes: WP_000805497.1 or ECBCE011MS01_RS00620

6. S-Adenosyl-L-methionine:5,7,4-trihydroxyflavone 4-O-methyltransferase
   S-Adenosyl-L-methionine + Apigenin <=> Acacetin + S-Adenosyl-L-homocysteine + H+  (cytosol)
   Genes: ECBCE011MS01_RS08485 or WP_001405255.1

7. hydroxycinnamoyl-CoA:anthocyanidin 3,5-diglucoside 5-O-glucoside-6-O-hydroxycinnamoyltransferase
   Caffeoyl-CoA + Pelargonidin 3,5-di-beta-D-glucoside <=> CoA + H+ + Pelargonidin 3-glucoside 5-caffeoylglucoside  (cytosol)
   Genes: ECBCE011MS01_RS19655

8. hydroxycinnamoyl-CoA:anthocyanidin 3,5-diglucoside 5-O-glucoside-6-O-hydroxycinnamoyltransferase
   Caffeoyl-CoA + Delphinidin 3,5-diglucoside <=> CoA + Delphinidin 3-glucoside 5-caffoyl-glucoside + H+  (cytosol)
   Genes: ECBCE011MS01_RS19655

9. hydroxycinnamoyl-CoA:anthocyanidin 3,5-diglucoside 5-O-glucoside-6-O-hydroxycinnamoyltransferase
   4-coumaroyl-CoA(4-) + Pelargonidin 3,5-di-beta-D-glucoside <=> Pelargonidin 3-O-beta-D-glucoside 5-O-(6-coumaroyl-beta-D-glucoside) + CoA  (cytosol)
   Genes: ECBCE011MS01_RS19655

10. hydroxycinnamoyl-CoA:anthocyanidin 3,5-diglucoside 5-O-glucoside-6-O-hydroxycinnamoyltransferase
   4-coumaroyl-CoA(4-) + Delphinidin 3,5-diglucoside <=> Delphinidin 3-O-beta-D-glucoside 5-O-(6-coumaroyl-beta-D-glucoside) + CoA  (cytosol)
   Genes: ECBCE011MS01_RS19655

11. hydroxycinnamoyl-CoA:anthocyanidin 3,5-diglucoside 5-O-glucoside-6-O-hydroxycinnamoyltransferase
   Caffeoyl-CoA + Cyanin <=> Cyanidin 3-glucoside 5-caffeoylglucoside + CoA + H+  (cytosol)
   Genes: ECBCE011MS01_RS19655

12. hydroxycinnamoyl-CoA:anthocyanidin 3,5-diglucoside 5-O-glucoside-6-O-hydroxycinnamoyltransferase
   4-coumaroyl-CoA(4-) + Cyanin <=> Cyanidin 3-O-beta-D-glucoside 5-O-(6-coumaroyl-beta-D-glucoside) + CoA  (cytosol)
   Genes: ECBCE011MS01_RS19655

13. Kievitone-hydrate hydro-lyase
   Kievitone hydrate <=> H2O + Kievitone  (cytosol)
   Genes: ECBCE011MS01_RS06560

14. 4-Methylumbelliferyl-acetate acylhydrolase
   4-Methylumbelliferyl acetate + H2O <=> Acetate + H+ + Hymecromone  (cytosol)
   Genes: ECBCE011MS01_RS02565 or WP_001412733.1

15. Malonyl-CoA:anthranilate N-malonyltransferase
   anthranilate + Malonyl-CoA <=> CoA + N-Malonylanthranilate  (cytosol)
   Genes: ECBCE011MS01_RS00805 or WP_001186650.1

16. (R)-mandelate:NAD+ 2-oxidoreductase
   NAD+ + (R)-Mandelate <=> Benzoylformate + H+ + NADH  (cytosol)
   Genes: ECBCE011MS01_RS18150 or WP_000799956.1

17. quercetin:oxygen 2,3-oxidoreductase (decyclizing)
   O2 + Quercetin <=> 2-Protocatechoylphloroglucinolcarboxylate + carbon monoxide  (cytosol)
   Genes: WP_000639811.1

18. (R)-(+)-Citronellal:NAD+ Oxidoreductase
   H2O + NAD+ + (R)-(+)-Citronellal <=> Citronellate + 2 H+ + NADH  (cytosol)
   Genes: WP_000799956.1 or ECBCE011MS01_RS18150

19. (S)-(-)-Citronellal:NAD+ Oxidoreductase
   H2O + NAD+ + (S)-3,7-Dimethyloct-6-enal <=> Citronellate + 2 H+ + NADH  (cytosol)
   Genes: ECBCE011MS01_RS18150 or WP_000799956.1

20. thiomorpholine-3-carboxylate:NADP+ 5,6-oxidoreductase
   NADP+ + Thiomorpholine 3-carboxylate <=> 3,4-Dehydrothiomorpholine-3-carboxylate + H+ + NADPH  (cytosol)
   Genes: ECBCE011MS01_RS04845 or WP_001028083.1

21. thiomorpholine-3-carboxylate:NAD+ 5,6-oxidoreductase
   NAD+ + Thiomorpholine 3-carboxylate <=> 3,4-Dehydrothiomorpholine-3-carboxylate + H+ + NADH  (cytosol)
   Genes: ECBCE011MS01_RS04845 or WP_001028083.1

22. violaxanthin-neoxanthin isomerase (epoxide-opening)
   Violaxanthin <=> Neoxanthin  (cytosol)
   Genes: ECBCE011MS01_RS23325 or ECBCE011MS01_RS03885

23. violaxanthin-neoxanthin isomerase (epoxide-opening)
   9-cis-Neoxanthin <=> 9-cis-Violaxanthin  (cytosol)
   Genes: ECBCE011MS01_RS23325 or ECBCE011MS01_RS03885

Subsystem: Flavonoid, isoflavonoid, and polyphenol metabolism